Cardiolipin Biosynthesis CL(22:6(4Z,7Z,10Z,13Z,16Z,19Z)/20:4(5Z,8Z,11Z,14Z)/18:4(6Z,9Z,12Z,15Z)/16:0) (SMP0337184)

Organism: Mus musculus
Category: Metabolite Pathway / Metabolic

Description:
Cardiolipin (CL) is an important component of the inner mitochondrial membrane where it constitutes about 20% of the total lipid composition. It is essential for the optimal function of numerous enzymes that are involved in mitochondrial energy metabolism (Wikipedia). Cardiolipin biosynthesis occurs mainly in the mitochondria, but there also exists an alternative synthesis route for CDP-diacylglycerol that takes place in the endoplasmic reticulum. This second route may supplement this pathway. All membrane-localized enzymes are coloured dark green in the image. First, dihydroxyacetone phosphate (or glycerone phosphate) from glycolysis is used by the cytosolic enzyme glycerol-3-phosphate dehydrogenase [NAD(+)] to synthesize sn-glycerol 3-phosphate. Second, the mitochondrial outer membrane enzyme glycerol-3-phosphate acyltransferase esterifies an acyl-group to the sn-1 position of sn-glycerol 3-phosphate to form 1-acyl-sn-glycerol 3-phosphate (lysophosphatidic acid or LPA). Third, the enzyme 1-acyl-sn-glycerol-3-phosphate acyltransferase converts LPA into phosphatidic acid (PA or 1,2-diacyl-sn-glycerol 3-phosphate) by esterifying an acyl-group to the sn-2 position of the glycerol backbone. PA is then transferred to the inner mitochondrial membrane to continue cardiolipin synthesis. Fourth, magnesium-dependent phosphatidate cytidylyltransferase catalyzes the conversion of PA into CDP-diacylglycerol. Fifth, CDP-diacylglycerol--glycerol-3-phosphate 3-phosphatidyltransferase synthesizes phosphatidylglycerophosphate (PGP). Sixth, phosphatidylglycerophosphatase and protein-tyrosine phosphatase dephosphorylates PGP to form phosphatidylglycerol (PG). Last, cardiolipin synthase catalyzes the synthesis of cardiolipin by transferring a phosphatidyl group from a second CDP-diacylglycerol to PG. It requires a divalent metal cation cofactor.

References:
PMID 3027100, PMID 3755721, PMID 3015943, PMID 1721057, PMID 16682971, PMID 16141072